AGORA2 Streptococcus mutans TCI 222: Xenobiotics metabolism
Organism: Streptococcus mutans TCI 222
27 reactions and 16 genes.

reaction | equation | compartment | EC | gene rule | PMID
APOR: alcophosphamide:NAD+ oxidoreductase | Aldophosphamide + H+ + NADH <-> Alcophosphamide + NAD+ | cytosol | - | KA9_RS0108160 or KA9_RS0100665 | -
CBZALDDH: 2-carboxybenzaldehyde dehydrogenase | H2O + NAD+ + o-Formylbenzoic acid <-> 2 H+ + NADH + Phthalate | cytosol | - | I6L88_RS04405 [WP_002263802.1] or KA9_RS0104355 | -
CLPOR: cis-3-Chloro-2-propene-1-ol:NAD+ oxidoreductase | cis-3-Chloro-2-propene-1-ol + NAD+ <-> cis-3-Chloroallyl aldehyde + H+ + NADH | cytosol | - | KA9_RS0100665 or KA9_RS0108160 | -
CMZNH: Cyromazine hydrolase | Cyclopropylmelamine + H2O + H+ <-> N-Cyclopropylammeline + Ammonium | cytosol | - | KA9_RS0108085 | -
CPAMLNH: N-Cyclopropylammeline Hydrolase | N-Cyclopropylammeline + H2O + H+ <-> N-Cyclopropylammelide + Ammonium | cytosol | - | KA9_RS0108085 | -
CPALDH: N-Cyclopropylammelide Hydrolase | N-Cyclopropylammelide + H2O + H+ <-> Cyanuric acid + Cyclopropylamine | cytosol | - | KA9_RS0108085 | -
DCMTHCL: Dichloromethane chloride-lyase (chloride-hydrolysing) | Dichloromethane + H2O <-> 2 Hydrochloric Acid + formaldehyde | cytosol | - | KA9_RS0104635 | -
FALDOR: formaldehyde:NAD+ oxidoreductase (mycothiol-formylating) | formaldehyde + Mycothiol + NAD+ <-> H+ + NADH + S-Formylmycothiol | cytosol | - | KA9_RS0104355 or I6L88_RS04405 [WP_002263802.1] | -
DOFCAH: 5-deoxy-5-fluorocytidine aminohydrolase | 5-Deoxy-5-fluorocytidine + H2O + H+ <-> 5-Deoxy-5-fluorouridine + Ammonium | cytosol | - | KA9_RS0102545 | -
FASPH: N-Formimino-L-aspartate hydroxylase | N-Formimino-L-aspartate <-> H2O + Imidazolone acetate | cytosol | - | KA9_RS0105380 | -
FUMNPRT: 5-fluorouridine monophosphate:diphosphate phospho-alpha-D-ribosyl-transferase | 5-Fluorouracil + H+ + 5-Phospho-alpha-D-ribose 1-diphosphate <-> 5-Fluorouridine monophosphate + Diphosphate | cytosol | - | purF [WP_002263130.1] or KA9_RS0100180 | -
HCHAH: 2-Hydroxy-cyclohexan-1-one amidohydrolase | epsilon-Caprolactam + H2O <-> 6-Aminohexanoate | cytosol | - | KA9_RS0105380 | -
HMR_7038: Trichloroethanol:NAD+ Oxidoreductase | Chloral Hydrate + H+ + NADH -> Trichloroethanol + H2O + NAD+ | cytosol | 1.1.1.1 | KA9_RS0108160 or KA9_RS0100665 | -
HMSALDOR: 4-Hydroxymethylsalicylaldehyde: NAD+ Oxidoreductase | 2-Hydroxy-4-hydroxymethyl-benzaldehyde + H2O + NAD+ <-> 4-Hydroxymethylsalicylate + 2 H+ + NADH | cytosol | - | I6L88_RS04405 [WP_002263802.1] or KA9_RS0104355 | -
HNALDOR: 1-Hydroxy-2-naphthaldehyde: NAD+ Oxidoreductase | 1-Hydroxy-2-naphthaldehyde + H2O + NAD+ <-> 1-Hydroxy-2-naphthoate + 2 H+ + NADH | cytosol | - | I6L88_RS04405 [WP_002263802.1] or KA9_RS0104355 | -
HOCHCCOAH: 2-hydroxy-6-oxocyclohexane-1-carbonyl-CoA hydrolase (decyclizing) | 6-Oxo-2-hydroxycyclohexane-1-carboxyl-CoA + H2O <-> 3-Hydroxypimelyl-CoA + H+ | cytosol | - | KA9_RS0100540 or WP_002265175.1 | -
HPTHOOR: 4-hydroxy-5-phenyltetrahydro-1,3-oxazin-2-one:NAD+ oxidoreductase | 4-Hydroxy-5-phenyltetrahydro-1,3-oxazin-2-one + NAD+ <-> 5-Phenyl-1,3-oxazinane-2,4-dione + H+ + NADH | cytosol | - | KA9_RS0100665 or KA9_RS0108160 | -
IPBET: 3-Isopropylbut-3-enoyl-CoA thioesterase | 3-Isopropylbut-3-enoyl-CoA + H2O <-> 3-Isopropylbut-3-enoic acid + CoA + 2 H+ | cytosol | - | WP_002265175.1 or KA9_RS0100540 | -
KCHCCOAH: 2-Ketocyclohexane-1-carboxyl-CoA Hydrolase | 2-Oxocyclohexane-1-carbonyl-CoA + H2O <-> 2 H+ + Pimeloyl-CoA | cytosol | - | KA9_RS0100540 or WP_002265175.1 | -
MDOCPPT: ATP:5-methyldeoxycytidine-5-phosphate phosphotransferase | ATP + Deoxy-5-methylcytidylate <-> 5-Methyldeoxycytidine diphosphate + ADP | cytosol | - | pyrH [WP_002265266.1] | -
MSALDOR: 3-Methylsalicylaldehyde: NAD+ Oxidoreductase | H2O + 2-Hydroxy-3-methylbenzaldehyde + NAD+ <-> 3-Methylsalicylate + 2 H+ + NADH | cytosol | - | I6L88_RS04405 [WP_002263802.1] or KA9_RS0104355 | -
NPTHALDOR: 1-Naphthaldehyde: NAD+ Oxidoreductase | 1-Naphthaldehyde + H2O + NAD+ <-> alpha-Naphthoic acid + 2 H+ + NADH | cytosol | - | KA9_RS0104355 or I6L88_RS04405 [WP_002263802.1] | -
NPTHLTOR: 2-Naphthaldehyde: NAD+ Oxidoreductase | 2-Naphthaldehyde + H2O + NAD+ <-> beta-Naphthoic acid + 2 H+ + NADH | cytosol | - | I6L88_RS04405 [WP_002263802.1] or KA9_RS0104355 | -
PPDMCOR: 2-phenyl-1,3-propanediol monocarbamate:NAD+ oxidoreductase | 2-Phenyl-1,3-propanediol monocarbamate + NAD+ <-> 3-Carbamoyl-2-phenylpropionaldehyde + H+ + NADH | cytosol | - | KA9_RS0100665 or KA9_RS0108160 | -
TCLPOR: trans-3-Chloro-2-propene-1-ol:NAD+ oxidoreductase | NAD+ + trans-3-Chloro-2-propene-1-ol <-> H+ + NADH + trans-3-Chloroallyl aldehyde | cytosol | - | KA9_RS0108160 or KA9_RS0100665 | -
TIMNPOR: 6-thioinosine 5-monophosphate:NAD+ oxidoreductase | 6-Thioinosine 5-monophosphate + H2O + NAD+ <-> 6-Thioxanthine 5-monophosphate + H+ + NADH | cytosol | - | WP_002262457.1 | -
VMCNPT: ATP:viomycin O-phosphotransferase | ATP + Viomycin <-> ADP + H+ + O-Phosphoviomycin | cytosol | - | I6L88_RS02015 [WP_002262954.1] or KA9_RS0107125 | -